One subsystem of Brevinema_sp_MAG_01_testmultiplegenomes (TheMEMOLab/SalmonMicrobialGenomeAtlas_SMGA), a genome-scale metabolic model of an organism or community that the file does not name: 4 reactions and 2 genes.

- NAD+ + O-Phospho-4-hydroxy-L-threonine <=> 2-Amino-3-oxo-4-phosphonooxybutyrate + H+ + NADH in the cytosol. NAD-dependent threonine 4-phosphate dehydrogenase, encoded by Brevinema_sp._MAG_01__testmultiplegenomes.RAST.CDS.739.
- NAD+ + O-Phospho-4-hydroxy-L-threonine <=> 3-Amino-2-oxopropyl phosphate + CO2 + NADH in the cytosol. 4-(phosphonooxy)threonine:NAD oxidoreductase, encoded by Brevinema_sp._MAG_01__testmultiplegenomes.RAST.CDS.739.
- 3-Amino-2-oxopropyl phosphate + 1-deoxy-D-xylulose 5-phosphate => 2 H2O + H+ + Pyridoxine 5-phosphate + phosphate in the cytosol. pyridoxine 5-phosphate synthase, encoded by Brevinema_sp._MAG_01__testmultiplegenomes.RAST.CDS.691.
- ATP + Pyridoxal <=> ADP + H+ + Pyridoxal 5-phosphate in the cytosol. pyridoxal kinase, reversible, no gene assigned.

Subsystem: Vitamin B6 metabolism